One subsystem of AGORA2 Shigella flexneri K 304, a genome-scale metabolic model of Shigella flexneri K 304, version 2.01: 14 reactions and 13 genes.

- D-Erythrose 4-phosphate + Water + Nicotinamide adenine dinucleotide ⇌ 4-Phospho-D-erythronate + 2 proton + Nicotinamide adenine dinucleotide - reduced in the cytosol. Erythrose 4-phosphate dehydrogenase (EC 1.2.1.72), encoded by 766149.3.2404.peg.
- 4-Phospho-D-erythronate + Nicotinamide adenine dinucleotide ⇌ proton + Nicotinamide adenine dinucleotide - reduced + 2-Oxo-3-hydroxy-4-phosphobutanoate in the cytosol. Erythronate 4-phosphate (4per) dehydrogenase (EC 1.1.1.290), encoded by 766149.3.3078_3.peg.
- L-glutamate + 2-Oxo-3-hydroxy-4-phosphobutanoate ⇌ 2-Oxoglutarate + O-Phospho-4-hydroxy-L-threonine in the cytosol. O-Phospho-4-hydroxy-L-threonine:2-oxoglutarate aminotransferase (EC 2.6.1.52), encoded by 766149.3.1196.peg.
- Water + O-Phospho-4-hydroxy-L-threonine → 4-Hydroxy-L-threonine + hydrogenphosphate in the cytosol. 4-Hydroxy-L-threonine synthase (EC 4.2.3.1), encoded by SFK304_RS00565.
- Nicotinamide adenine dinucleotide + O-Phospho-4-hydroxy-L-threonine ⇌ 2-Amino-3-oxo-4-phosphonooxybutyrate + proton + Nicotinamide adenine dinucleotide - reduced in the cytosol. NAD-dependent threonine 4-phosphate dehydrogenase (EC 1.1.1.262), encoded by 766149.3.160_6.peg.
- 3-Amino-2-oxopropyl phosphate + 1-deoxy-D-xylulose 5-phosphate → 2 Water + proton + Pyridoxine 5-phosphate + hydrogenphosphate in the cytosol. pyridoxine 5-phosphate synthase (EC 2.6.99.2), encoded by 766149.3.2834.peg.
- O2 + Pyridoxine 5-phosphate → Hydrogen peroxide + Pyridoxal 5-phosphate in the cytosol. Pyridoxine 5-Phosphate Oxidase (EC 1.4.3.5), encoded by 766149.3.2250.peg.
- Water + Pyridoxal 5-phosphate → hydrogenphosphate + Pyridoxal in the cytosol. Pyridoxal 5-Phosphate Phosphatase (EC 3.1.3.74), encoded by 766149.3.712_16.peg.
- ATP + Pyridoxal → ADP + proton + Pyridoxal 5-phosphate in the cytosol. Pyridoxal Kinase (EC 2.7.1.35), encoded by 766149.3.2248_11.peg or 766149.3.3170_11.peg.
- Nicotinamide adenine dinucleotide + Pyridoxine 5-phosphate → proton + Nicotinamide adenine dinucleotide - reduced + Pyridoxal 5-phosphate in the cytosol. pyridoxine 5-phosphate oxidase (anaerboic (EC 1.4.3.5), no gene assigned.
- Glyceraldehyde 3-phosphate + L-glutamine + D-ribulose 5-phosphate(2-) → L-glutamate + 3 Water + proton + hydrogenphosphate + Pyridoxal 5-phosphate in the cytosol. Pyridoxine biosynthesis glutamine amidotransferase (EC 2.4.2.-), no gene assigned.
- ATP + Pyridoxamine → ADP + proton + Pyridoxamine 5-phosphate in the cytosol. Pyridoxamine Kinase (EC 2.7.1.35), encoded by SFK304_RS15500 or SFK304_RS11050.
- Water + O2 + Pyridoxamine 5-phosphate → Hydrogen peroxide + Ammonium + Pyridoxal 5-phosphate in the cytosol. Pyridoxamine 5-Phosphate Oxidase (EC 1.4.3.5), encoded by SFK304_RS11060.
- ATP + Pyridoxine → ADP + proton + Pyridoxine 5-phosphate in the cytosol. Pyridoxine Kinase (EC 2.7.1.35), encoded by SFK304_RS11050 or SFK304_RS15500.

Genes: SFK304_RS00565, 766149.3.2404.peg, 766149.3.1196.peg, 766149.3.2250.peg, 766149.3.2834.peg, 766149.3.3078_3.peg, 766149.3.160_6.peg, SFK304_RS11060, SFK304_RS15500, SFK304_RS11050, 766149.3.2248_11.peg, 766149.3.3170_11.peg, 766149.3.712_16.peg

Subsystem: Vitamin B6 metabolism